Gut microbiome atlas model msp_1057c: Lysine biosynthesis
Organism: Peptoniphilus lacrimalis (metagenomic species pangenome msp_1057c)
12 reactions.
The model file names no subsystems; reactions are grouped by the subsystem or pathway that their identifiers have in BiGG, VMH, KEGG or MetaCyc, so a group may be only a fragment of its pathway.

- NADH + 2-Oxoglutarate + L-Lysine + H+ -> H2O + NAD + Saccharopine in the cytosol. N6-(L-1,3-Dicarboxypropyl)-L-lysine:NAD+ oxidoreductase (EC 1.5.1.7), no gene assigned.
- 2-Oxoglutarate + L-2-Aminoadipate <-> L-Glutamate + 2-Oxoadipate in the cytosol. L-2-Aminoadipate:2-oxoglutarate aminotransferase (EC 2.6.1.39), no gene assigned.
- 2-Oxoglutarate + N-acetyl-LL-2,6-diaminopimelate <-> L-Glutamate + L-2-Acetamido-6-oxopimelate in the cytosol. Acetyl-L,L-diaminopimelate aminotransferase (EC 2.6.1.-), no gene assigned.
- 2-Oxoglutarate + N-Succinyl-L-2,6-diaminopimelate <-> L-Glutamate + N-Succinyl-L-2-amino-6-oxopimelate in the cytosol. N-Succinyl-L-2,6-diaminoheptanedioate:2-ocoglytarate (EC 2.6.1.17), no gene assigned.
- H2O + Acetyl-CoA + tetrahydrodipicolinate <-> CoA + L-2-Acetamido-6-oxopimelate in the cytosol. Acetyl-CoA:L-2,3,4,5-tetrahydrodipicolinate N2-acetyltransferase (EC 2.3.1.89), no gene assigned.
- H2O + N-acetyl-LL-2,6-diaminopimelate -> Acetate + LL-2,6-Diaminopimelate in the cytosol. N6-Acetyl-LL-2,6-diaminoheptanedioate amidohydrolase (EC 3.5.1.47), no gene assigned.
- H2O + N-Succinyl-L-2,6-diaminopimelate <-> Succinate + LL-2,6-Diaminopimelate in the cytosol. N-Succinyl-LL-2,6-diaminoheptanedioate amidohydrolase (EC 3.5.1.18), no gene assigned.
- LL-2,6-Diaminopimelate <-> meso-2,6-Diaminopimelate in the cytosol. LL-2,6-Diaminoheptanedioate 2-epimerase (EC 5.1.1.7), no gene assigned.
- ATP + meso-2,6-Diaminopimelate + UDP-N-acetylmuramoyl-L-alanyl-D-glutamate -> ADP + Phosphate + H+ + UDP-N-acetylmuramoyl-L-alanyl-D-gamma-glutamyl-meso-2-6-diaminopimelate in the cytosol. UDP-N-acetylmuramoyl-L-alanyl-D-glutamate:meso-2,6- (EC 6.3.2.13), no gene assigned.
- ATP + Ala-Ala + UDP-N-acetylmuramoyl-L-alanyl-D-gamma-glutamyl-meso-2-6-diaminopimelate -> ADP + Phosphate + H+ + UDP-N-acetylmuramoyl-L-alanyl-D-glutamyl-6-carboxy-L-lysyl-D-alanyl- D-alanine in the cytosol. UDP-N-acetylmuramoyl-L-alanyl-D-glutamyl-meso-2,6- (EC 6.3.2.10, 6.3.2.15), no gene assigned.
- 2-Oxoglutarate + LL-2,6-Diaminopimelate -> H2O + L-Glutamate + H+ + tetrahydrodipicolinate in the cytosol. LL-2,6-diaminoheptanedioate:2-oxoglutarate aminotransferase (EC 2.6.1.83), no gene assigned.
- NADP + tetrahydrodipicolinate <-> NADPH + H+ + Dihydrodipicolinate in the cytosol. 2,3,4,5-Tetrahydrodipicolinate:NADP+ oxidoreductase (EC 1.3.1.26), no gene assigned.